One subsystem of test_model (AzizBenA/iABA974_SoF1_GEM), a genome-scale metabolic model of an organism or community that the file does not name: 52 reactions and 54 genes.
The model file names no subsystems; reactions are grouped by the subsystem or pathway that their identifiers have in BiGG, VMH, KEGG or MetaCyc, so a group may be only a fragment of its pathway.

- Calcium [cytosol] + H+ [periplasm] -> Calcium [periplasm] + H+ [cytosol]. Calcium (Ca+2) transport out via proton antiport (periplasm), encoded by AAFOLC_10955. MetaNetX MNXR96437.
- ATP [cytosol] + Copper [cytosol] + H2O [cytosol] -> ADP [cytosol] + Copper [periplasm] + H+ [cytosol] + Phosphate [cytosol]. Copper (Cu+2) ABC transporter (periplasm) (EC 3.6.3.4), encoded by AAFOLC_00825 or AAFOLC_21225. Rhea 10376, 10377; MetaNetX MNXR96950.
- Reduced FMN + Methanesulfonate + O2 -> Formaldehyde + FMN C17H19N4O9P + H2O + H+ + Sulfite in the cytosol. FMNH2-dependent monooxygenase (methanesulfonate) (EC 1.14.14.34, 1.14.14.5), no gene assigned. Rhea 29307, 29308; KEGG R10206; MetaNetX MNXR99487.
- ATP [cytosol] + Fe-enterobactin [periplasm] + H2O [cytosol] -> ADP [cytosol] + Fe-enterobactin [cytosol] + H+ [cytosol] + Phosphate [cytosol]. Fe-enterobactin transport via ABC system (periplasm) (EC 3.6.3.34), no gene assigned. MetaNetX MNXR99546.
- 2 Fe-enterobactin + Reduced riboflavin -> 2 Enterochelin + 2 Fe2+ + 2 H+ + Riboflavin C17H20N4O6 in the cytosol. Fe-enterobactin reduction (Fe(III)-unloading), no gene assigned. MetaNetX MNXR99545.
- Fe2+ [cytosol] + H+ [periplasm] -> Fe2+ [periplasm] + H+ [cytosol]. Iron (Fe+2) transport out via proton antiport (periplasm), encoded by AAFOLC_04330. Rhea 29439, 29440; MetaNetX MNXR99506.
- ATP [cytosol] + Fe2+ [periplasm] + H2O [cytosol] -> ADP [cytosol] + Fe2+ [cytosol] + H+ [cytosol] + Phosphate [cytosol]. Iron (II) transport via ABC system (periplasm), encoded by AAFOLC_02075 and AAFOLC_02080 and AAFOLC_02085 and AAFOLC_02090. MetaNetX MNXR99504.
- 4 Fe2+ + 4 H+ + O2 -> 4 Iron (Fe3+) + 2 H2O in the cytosol. Ferroxidase (EC 1.16.3.1), encoded by AAFOLC_05550. Rhea 11148, 11149; KEGG R00078; MetaNetX MNXR99561.
- Fe2+ [periplasm] + H+ [periplasm] -> Fe2+ [cytosol] + H+ [cytosol]. Iron (II) transport in via proton symport (periplasm), encoded by AAFOLC_04380. Rhea 29579, 29580; MetaNetX MNXR99501.
- 4 Fe2+ + 4 H+ + O2 -> 4 Iron (Fe3+) + 2 H2O in the periplasm. Ferroxidase (EC 1.16.3.1), encoded by AAFOLC_14520. Rhea 11148, 11149; KEGG R00078; MetaNetX MNXR99561.
- ATP [cytosol] + Iron (Fe3+) [periplasm] + H2O [cytosol] -> ADP [cytosol] + Iron (Fe3+) [cytosol] + H+ [cytosol] + Phosphate [cytosol]. Iron (III) transport via ABC system (periplasm to cytoplasm) (EC 3.6.3.30), encoded by AAFOLC_15655 or (AAFOLC_14510 and AAFOLC_15655) or (AAFOLC_14510 and AAFOLC_14515 and AAFOLC_15655). Rhea 12332, 12333; MetaNetX MNXR99525.
- Enterochelin [periplasm] + H+ [periplasm] -> Enterochelin [extracellular space] + H+ [cytosol]. Enterochelin transport (secretion periplasm), no gene assigned. MetaNetX MNXR99548.
- Hydrogen sulfide + 2 O2 -> 2 H+ + Sulfate in the cytosol. Hydrogen sulfide oxidation, spontaneous (no gene). MetaNetX MNXR100493.
- ATP [cytosol] + H2O [cytosol] + Mercury charged 2 [cytosol] -> ADP [cytosol] + H+ [cytosol] + Mercury charged 2 [periplasm] + Phosphate [cytosol]. Mercury (Hg+2) ABC transporter (periplasm), encoded by AAFOLC_00825. MetaNetX MNXR100623.
- H+ [periplasm] + Mercury charged 2 [cytosol] -> H+ [cytosol] + Mercury charged 2 [periplasm]. Mercury (Hg+2) transport out via proton antiport (periplasm), encoded by AAFOLC_04330. MetaNetX MNXR100624.
- Magnesium [periplasm] -> Magnesium [cytosol]. Magnesium (+2) transport in via diffusion, encoded by AAFOLC_09525 or AAFOLC_16170. Rhea 29827, 29828; MetaNetX MNXR101507.
- ATP [cytosol] + H2O [cytosol] + Magnesium [periplasm] -> ADP [cytosol] + H+ [cytosol] + Magnesium [cytosol] + Phosphate [cytosol]. Magnesium (Mg+2) ABC transporter (ubtake, periplasm) (EC 3.6.3.2), encoded by AAFOLC_10735 or (AAFOLC_00625 and AAFOLC_17185). Rhea 10260, 10261; MetaNetX MNXR101505.
- ATP [cytosol] + H2O [cytosol] + Molybdate [periplasm] -> ADP [cytosol] + H+ [cytosol] + Molybdate [cytosol] + Phosphate [cytosol]. Molybdate transport via ABC system (periplasm) (EC 3.6.3.29), encoded by AAFOLC_07500 or AAFOLC_09745 or AAFOLC_18160 or AAFOLC_18175 or (AAFOLC_07500 and AAFOLC_18160) or (AAFOLC_09745 and AAFOLC_09750 and AAFOLC_09755) or (AAFOLC_18160 and AAFOLC_18165 and AAFOLC_18170 and AAFOLC_18175). Rhea 22020, 22021; MetaNetX MNXR101689.
- 2 H+ [periplasm] + Sodium [cytosol] -> 2 H+ [cytosol] + Sodium [periplasm]. Sodium proton antiporter (H:NA is 2) (periplasm), encoded by AAFOLC_20700. Rhea 29251, 29252; MetaNetX MNXR101915.
- H+ [periplasm] + Sodium [cytosol] -> H+ [cytosol] + Sodium [periplasm]. Sodium transport out via proton antiport (cytoplasm to periplasm), encoded by AAFOLC_00740 or AAFOLC_10955. Rhea 29419, 29420; MetaNetX MNXR101803.
- Ammonium [periplasm] <-> Ammonium [cytosol]. Ammonia reversible transport (periplasm), encoded by AAFOLC_00880 (can also be spontaneous). Rhea 28747, 28748; MetaNetX MNXR101950.
- O2 [periplasm] <-> O2 [cytosol]. O2 transport via diffusion (periplasm), spontaneous (no gene). MetaNetX MNXR102090.
- ATP [cytosol] + H2O [cytosol] + Phosphate [periplasm] -> ADP [cytosol] + H+ [cytosol] + 2 Phosphate [cytosol]. Phosphate transport via ABC system (uptake, periplasm) (EC 3.6.3.27), encoded by AAFOLC_16485 or (AAFOLC_05170 and AAFOLC_05180 and AAFOLC_05185) or (AAFOLC_05170 and AAFOLC_05175 and AAFOLC_05180 and AAFOLC_05185). Rhea 24440, 24441; MetaNetX MNXR102870.
- ATP [cytosol] + H2O [cytosol] + Salmochelin-S4-Fe-III [periplasm] -> ADP [cytosol] + H+ [cytosol] + Phosphate [cytosol] + Salmochelin-S4-Fe-III [cytosol]. Salmochelin S4 Fe III transport via ABC system periplasm, no gene assigned. MetaNetX MNXR104256.
- Flavin adenine dinucleotide reduced + 2 Salmochelin-S4-Fe-III -> Flavin adenine dinucleotide oxidized + 2 Fe2+ + 4 H+ + 2 Salmochelin-S4 in the cytosol. Salmochelin S4 Fe III reduction Fe III unloading, no gene assigned. MetaNetX MNXR104253.
- H+ [periplasm] + Salmochelin-S4 [periplasm] -> H+ [cytosol] + Salmochelin-S4 [extracellular space]. Salmochelin S4 transport secretion periplasm, no gene assigned. MetaNetX MNXR104261.
- 2 H+ [periplasm] + Selenate [periplasm] -> 2 H+ [cytosol] + Selenate [cytosol]. Selenate transport via proton symport (periplasm), encoded by AAFOLC_07500. MetaNetX MNXR104328.
- H+ [periplasm] + Sulfate [periplasm] -> H+ [cytosol] + Sulfate [cytosol]. Sulfate transport in via proton symport (periplasm to cytoplasm), encoded by AAFOLC_09845. Rhea 28574, 28575; MetaNetX MNXR104466.
- ATP [cytosol] + H2O [cytosol] + Sulfate [periplasm] -> ADP [cytosol] + H+ [cytosol] + Phosphate [cytosol] + Sulfate [cytosol]. Sulfate transport via ABC system (periplasm) (EC 3.6.3.25), encoded by AAFOLC_02605 or AAFOLC_07500 or AAFOLC_18160 or AAFOLC_18175 or (AAFOLC_07500 and AAFOLC_18160) or (AAFOLC_18165 and AAFOLC_18175) or (AAFOLC_09745 and AAFOLC_09750 and AAFOLC_09755) or (AAFOLC_18160 and AAFOLC_18165 and AAFOLC_18170 and AAFOLC_18175). Rhea 10192, 10193; MetaNetX MNXR104655.
- ATP [cytosol] + H2O [cytosol] + Thiosulfate [periplasm] -> ADP [cytosol] + H+ [cytosol] + Phosphate [cytosol] + Thiosulfate [cytosol]. Thiosulfate transport via ABC system (periplasm) (EC 3.6.3.25), encoded by AAFOLC_07500 or AAFOLC_18160 or AAFOLC_18175 or (AAFOLC_07500 and AAFOLC_18160) or (AAFOLC_18165 and AAFOLC_18175) or (AAFOLC_18160 and AAFOLC_18165 and AAFOLC_18170 and AAFOLC_18175). Rhea 29871, 29872; MetaNetX MNXR104964.
- ATP [cytosol] + Cadmium [cytosol] + H2O [cytosol] -> ADP [cytosol] + Cadmium [periplasm] + H+ [cytosol] + Phosphate [cytosol]. Cadmium (Cd+2) ABC transporter (periplasm) (EC 3.6.3.3, 3.6.3.46), encoded by AAFOLC_00825. Rhea 12132, 12133; MetaNetX MNXR96495.
- Cadmium [periplasm] -> Cadmium [cytosol]. Cadmium (+2) transport in via permease (no H+), no gene assigned. Rhea 28707, 28708; MetaNetX MNXR96499.
- Cadmium [cytosol] + H+ [periplasm] -> Cadmium [periplasm] + H+ [cytosol]. Cadmium (Cd+2) transport out via proton antiport (periplasm), encoded by AAFOLC_04330 or AAFOLC_10860. Rhea 28739, 28740; MetaNetX MNXR96497.
- 2 Chloride [cytosol] + H+ [periplasm] -> 2 Chloride [periplasm] + H+ [cytosol]. Chloride transport out via proton antiport (2:1) (periplasm), encoded by AAFOLC_07380. Rhea 29567, 29568; MetaNetX MNXR96796.
- Chloride [periplasm] -> Chloride [cytosol]. Chloride ion transport in via diffusion (periplasm), no gene assigned.
- ATP [cytosol] + Co2+ [cytosol] + H2O [cytosol] -> ADP [cytosol] + Co2+ [periplasm] + H+ [cytosol] + Phosphate [cytosol]. Cobalt (Co+2) ABC transporter (periplasm), encoded by AAFOLC_00825 or (AAFOLC_00780 and AAFOLC_17405). Rhea 32779, 32780; MetaNetX MNXR96819.
- Co2+ [periplasm] -> Co2+ [cytosol]. Cobalt transport in via permease (no H+), encoded by AAFOLC_09525. Rhea 28578, 28579; MetaNetX MNXR96821.
- Co2+ [cytosol] + H+ [periplasm] -> Co2+ [periplasm] + H+ [cytosol]. Cobalt (Co+2) transport out via proton antiport (periplasm), encoded by AAFOLC_04330 or AAFOLC_10860. MetaNetX MNXR96820.
- ATP [cytosol] + Co2+ [periplasm] + H2O [cytosol] -> ADP [cytosol] + Co2+ [cytosol] + H+ [cytosol] + Phosphate [cytosol]. Cobalt II transport via ABC system periplasm I, encoded by AAFOLC_00780 or (AAFOLC_00780 and AAFOLC_17405). Rhea 32779, 32780; MetaNetX MNXR96862.
- ATP [cytosol] + H2O [cytosol] + Potassium [periplasm] -> ADP [cytosol] + H+ [cytosol] + Potassium [cytosol] + Phosphate [cytosol]. Potassium ABC transporter (periplasm) (EC 3.6.3.10, 3.6.3.12), encoded by AAFOLC_19080 or (AAFOLC_19090 and AAFOLC_19095) or (AAFOLC_19085 and AAFOLC_19090 and AAFOLC_19095). Rhea 16777, 16778; MetaNetX MNXR100657.
- H+ [periplasm] + Potassium [cytosol] -> H+ [cytosol] + Potassium [periplasm]. Potassium transport out via proton antiport (periplasm), encoded by AAFOLC_00665 or AAFOLC_00740 or AAFOLC_10955 or AAFOLC_12935 or AAFOLC_13150 or AAFOLC_16710. Rhea 29467, 29468; MetaNetX MNXR100939.
- H+ [periplasm] + Potassium [periplasm] -> H+ [cytosol] + Potassium [cytosol]. Potassium transport in via proton symport (periplasm), encoded by AAFOLC_05870 or AAFOLC_15050 or (AAFOLC_15050 and AAFOLC_21205). Rhea 28490, 28491; MetaNetX MNXR100951.
- H+ [periplasm] + Manganese [cytosol] -> H+ [cytosol] + Manganese [periplasm]. Manganese (Mn+2) transport out via proton antiport (periplasm), encoded by AAFOLC_04330 or AAFOLC_10860. MetaNetX MNXR101669.
- ATP [cytosol] + H2O [cytosol] + Manganese [periplasm] -> ADP [cytosol] + H+ [cytosol] + Manganese [cytosol] + Phosphate [cytosol]. Manganese Mn2 transport via ABC system periplasm (EC 3.6.3.35), encoded by (AAFOLC_10995 and AAFOLC_11005) or (AAFOLC_02075 and AAFOLC_02080 and AAFOLC_02085) or (AAFOLC_02075 and AAFOLC_02080 and AAFOLC_02085 and AAFOLC_02090). Rhea 17365, 17366; MetaNetX MNXR101680.
- ATP [cytosol] + H2O [cytosol] + Nickel [cytosol] -> ADP [cytosol] + H+ [cytosol] + Nickel [periplasm] + Phosphate [cytosol]. Nickle (Ni+2) ABC transporter (periplasm) (EC 3.6.3.24), encoded by AAFOLC_00825. Rhea 15557, 15558; MetaNetX MNXR101955.
- Nickel [periplasm] -> Nickel [cytosol]. Nickel (+2) transport in via permease (no H+), encoded by AAFOLC_09525. Rhea 29831, 29832; MetaNetX MNXR101958.
- H+ [periplasm] + Nickel [cytosol] -> H+ [cytosol] + Nickel [periplasm]. Nickle (Ni+2) transport out via proton antiport (periplasm), encoded by AAFOLC_04330 or AAFOLC_10860. MetaNetX MNXR101956.
- ATP [cytosol] + H2O [cytosol] + Nickel [periplasm] -> ADP [cytosol] + H+ [cytosol] + Nickel [cytosol] + Phosphate [cytosol]. Nickel transport via ABC system (uptake, periplasm) (EC 3.6.3.24), encoded by AAFOLC_17405 or (AAFOLC_00780 and AAFOLC_17405). Rhea 15557, 15558; MetaNetX MNXR101959.
- ATP [cytosol] + H2O [cytosol] + Zinc [cytosol] -> ADP [cytosol] + H+ [cytosol] + Phosphate [cytosol] + Zinc [periplasm]. Zinc (Zn+2) ABC transporter, efflux (periplasm) (EC 3.6.3.5), encoded by AAFOLC_00825. Rhea 20621, 20622; MetaNetX MNXR105277.
- Zinc [periplasm] -> Zinc [cytosol]. Zinc transport in via permease (no H+), no gene assigned. Rhea 29351, 29352; MetaNetX MNXR105280.
- H+ [periplasm] + Zinc [cytosol] -> H+ [cytosol] + Zinc [periplasm]. Zinc (Zn+2) transport out via proton antiport (periplasm), encoded by AAFOLC_04330 or AAFOLC_10860. Rhea 28839, 28840; MetaNetX MNXR105278.
Boundary reactions, extracellular space, both ways: Selenite.

Subsystem: Inorganic Ion Transport and Metabolism